# Endothelial lipase (gene LIPG, UniProt Q9Y5X9, HMDBP00239, locus 18q21.1); also called EDL, EL, Endothelial cell-derived lipase (part 18 of 28)

Organism: Homo sapiens

## Associated metabolites
TG(20:3(5Z,8Z,11Z)/22:4(7Z,10Z,13Z,16Z)/24:1(15Z)); TG(20:3(5Z,8Z,11Z)/22:4(7Z,10Z,13Z,16Z)/18:2(9Z,12Z)); TG(20:3(5Z,8Z,11Z)/22:4(7Z,10Z,13Z,16Z)/18:3(6Z,9Z,12Z)); TG(20:3(5Z,8Z,11Z)/22:4(7Z,10Z,13Z,16Z)/20:2n6); TG(20:3(5Z,8Z,11Z)/22:4(7Z,10Z,13Z,16Z)/20:3n6); TG(20:3(5Z,8Z,11Z)/22:4(7Z,10Z,13Z,16Z)/20:4(5Z,8Z,11Z,14Z)); TG(20:3(5Z,8Z,11Z)/22:4(7Z,10Z,13Z,16Z)/22:2(13Z,16Z)); TG(20:3(5Z,8Z,11Z)/22:4(7Z,10Z,13Z,16Z)/22:4(7Z,10Z,13Z,16Z)); TG(20:3(5Z,8Z,11Z)/22:4(7Z,10Z,13Z,16Z)/22:5(4Z,7Z,10Z,13Z,16Z)); TG(20:3(5Z,8Z,11Z)/22:4(7Z,10Z,13Z,16Z)/18:3(9Z,12Z,15Z)); TG(20:3(5Z,8Z,11Z)/22:4(7Z,10Z,13Z,16Z)/18:4(6Z,9Z,12Z,15Z)); TG(20:3(5Z,8Z,11Z)/22:4(7Z,10Z,13Z,16Z)/20:4(8Z,11Z,14Z,17Z)); TG(20:3(5Z,8Z,11Z)/22:4(7Z,10Z,13Z,16Z)/20:5(5Z,8Z,11Z,14Z,17Z)); TG(20:3(5Z,8Z,11Z)/22:4(7Z,10Z,13Z,16Z)/22:5(7Z,10Z,13Z,16Z,19Z)); TG(20:3(5Z,8Z,11Z)/22:4(7Z,10Z,13Z,16Z)/22:6(4Z,7Z,10Z,13Z,16Z,19Z)); TG(20:3(5Z,8Z,11Z)/22:4(7Z,10Z,13Z,16Z)/O-18:0); TG(20:3(5Z,8Z,11Z)/22:5(4Z,7Z,10Z,13Z,16Z)/20:3(5Z,8Z,11Z)); TG(20:3(5Z,8Z,11Z)/22:5(4Z,7Z,10Z,13Z,16Z)/22:1(13Z)); TG(20:3(5Z,8Z,11Z)/22:5(4Z,7Z,10Z,13Z,16Z)/24:1(15Z)); TG(20:3(5Z,8Z,11Z)/22:5(4Z,7Z,10Z,13Z,16Z)/18:2(9Z,12Z)); TG(20:3(5Z,8Z,11Z)/22:5(4Z,7Z,10Z,13Z,16Z)/18:3(6Z,9Z,12Z)); TG(20:3(5Z,8Z,11Z)/22:5(4Z,7Z,10Z,13Z,16Z)/20:2n6); TG(20:3(5Z,8Z,11Z)/22:5(4Z,7Z,10Z,13Z,16Z)/20:3n6); TG(20:3(5Z,8Z,11Z)/22:5(4Z,7Z,10Z,13Z,16Z)/20:4(5Z,8Z,11Z,14Z)); TG(20:3(5Z,8Z,11Z)/22:5(4Z,7Z,10Z,13Z,16Z)/22:2(13Z,16Z)); TG(20:3(5Z,8Z,11Z)/22:5(4Z,7Z,10Z,13Z,16Z)/22:4(7Z,10Z,13Z,16Z)); TG(20:3(5Z,8Z,11Z)/22:5(4Z,7Z,10Z,13Z,16Z)/22:5(4Z,7Z,10Z,13Z,16Z)); TG(20:3(5Z,8Z,11Z)/22:5(4Z,7Z,10Z,13Z,16Z)/18:3(9Z,12Z,15Z)); TG(20:3(5Z,8Z,11Z)/22:5(4Z,7Z,10Z,13Z,16Z)/18:4(6Z,9Z,12Z,15Z)); TG(20:3(5Z,8Z,11Z)/22:5(4Z,7Z,10Z,13Z,16Z)/20:4(8Z,11Z,14Z,17Z)); TG(20:3(5Z,8Z,11Z)/22:5(4Z,7Z,10Z,13Z,16Z)/20:5(5Z,8Z,11Z,14Z,17Z)); TG(20:3(5Z,8Z,11Z)/22:5(4Z,7Z,10Z,13Z,16Z)/22:5(7Z,10Z,13Z,16Z,19Z)); TG(20:3(5Z,8Z,11Z)/22:5(4Z,7Z,10Z,13Z,16Z)/22:6(4Z,7Z,10Z,13Z,16Z,19Z)); TG(20:3(5Z,8Z,11Z)/22:5(4Z,7Z,10Z,13Z,16Z)/O-18:0); TG(20:3(5Z,8Z,11Z)/18:3(9Z,12Z,15Z)/20:3(5Z,8Z,11Z)); TG(20:3(5Z,8Z,11Z)/18:3(9Z,12Z,15Z)/22:1(13Z)); TG(20:3(5Z,8Z,11Z)/18:3(9Z,12Z,15Z)/24:1(15Z)); TG(20:3(5Z,8Z,11Z)/18:3(9Z,12Z,15Z)/18:2(9Z,12Z)); TG(20:3(5Z,8Z,11Z)/18:3(9Z,12Z,15Z)/18:3(6Z,9Z,12Z)); TG(20:3(5Z,8Z,11Z)/18:3(9Z,12Z,15Z)/20:2n6); TG(20:3(5Z,8Z,11Z)/18:3(9Z,12Z,15Z)/20:3n6); TG(20:3(5Z,8Z,11Z)/18:3(9Z,12Z,15Z)/20:4(5Z,8Z,11Z,14Z)); TG(20:3(5Z,8Z,11Z)/18:3(9Z,12Z,15Z)/22:2(13Z,16Z)); TG(20:3(5Z,8Z,11Z)/18:3(9Z,12Z,15Z)/22:4(7Z,10Z,13Z,16Z)); TG(20:3(5Z,8Z,11Z)/18:3(9Z,12Z,15Z)/22:5(4Z,7Z,10Z,13Z,16Z)); TG(20:3(5Z,8Z,11Z)/18:3(9Z,12Z,15Z)/18:3(9Z,12Z,15Z)); TG(20:3(5Z,8Z,11Z)/18:3(9Z,12Z,15Z)/18:4(6Z,9Z,12Z,15Z)); TG(20:3(5Z,8Z,11Z)/18:3(9Z,12Z,15Z)/20:4(8Z,11Z,14Z,17Z)); TG(20:3(5Z,8Z,11Z)/18:3(9Z,12Z,15Z)/20:5(5Z,8Z,11Z,14Z,17Z)); TG(20:3(5Z,8Z,11Z)/18:3(9Z,12Z,15Z)/22:5(7Z,10Z,13Z,16Z,19Z)); TG(20:3(5Z,8Z,11Z)/18:3(9Z,12Z,15Z)/22:6(4Z,7Z,10Z,13Z,16Z,19Z)); TG(20:3(5Z,8Z,11Z)/18:3(9Z,12Z,15Z)/O-18:0); TG(20:3(5Z,8Z,11Z)/18:4(6Z,9Z,12Z,15Z)/20:3(5Z,8Z,11Z)); TG(20:3(5Z,8Z,11Z)/18:4(6Z,9Z,12Z,15Z)/22:1(13Z)); TG(20:3(5Z,8Z,11Z)/18:4(6Z,9Z,12Z,15Z)/24:1(15Z)); TG(20:3(5Z,8Z,11Z)/18:4(6Z,9Z,12Z,15Z)/18:2(9Z,12Z)); TG(20:3(5Z,8Z,11Z)/18:4(6Z,9Z,12Z,15Z)/18:3(6Z,9Z,12Z)); TG(20:3(5Z,8Z,11Z)/18:4(6Z,9Z,12Z,15Z)/20:2n6); TG(20:3(5Z,8Z,11Z)/18:4(6Z,9Z,12Z,15Z)/20:3n6); TG(20:3(5Z,8Z,11Z)/18:4(6Z,9Z,12Z,15Z)/20:4(5Z,8Z,11Z,14Z)); TG(20:3(5Z,8Z,11Z)/18:4(6Z,9Z,12Z,15Z)/22:2(13Z,16Z)); TG(20:3(5Z,8Z,11Z)/18:4(6Z,9Z,12Z,15Z)/22:4(7Z,10Z,13Z,16Z)); TG(20:3(5Z,8Z,11Z)/18:4(6Z,9Z,12Z,15Z)/22:5(4Z,7Z,10Z,13Z,16Z)); TG(20:3(5Z,8Z,11Z)/18:4(6Z,9Z,12Z,15Z)/18:3(9Z,12Z,15Z)); TG(20:3(5Z,8Z,11Z)/18:4(6Z,9Z,12Z,15Z)/18:4(6Z,9Z,12Z,15Z)); TG(20:3(5Z,8Z,11Z)/18:4(6Z,9Z,12Z,15Z)/20:4(8Z,11Z,14Z,17Z)); TG(20:3(5Z,8Z,11Z)/18:4(6Z,9Z,12Z,15Z)/20:5(5Z,8Z,11Z,14Z,17Z)); TG(20:3(5Z,8Z,11Z)/18:4(6Z,9Z,12Z,15Z)/22:5(7Z,10Z,13Z,16Z,19Z)); TG(20:3(5Z,8Z,11Z)/18:4(6Z,9Z,12Z,15Z)/22:6(4Z,7Z,10Z,13Z,16Z,19Z)); TG(20:3(5Z,8Z,11Z)/18:4(6Z,9Z,12Z,15Z)/O-18:0); TG(20:3(5Z,8Z,11Z)/20:4(8Z,11Z,14Z,17Z)/20:3(5Z,8Z,11Z)); TG(20:3(5Z,8Z,11Z)/20:4(8Z,11Z,14Z,17Z)/22:1(13Z)); TG(20:3(5Z,8Z,11Z)/20:4(8Z,11Z,14Z,17Z)/24:1(15Z)); TG(20:3(5Z,8Z,11Z)/20:4(8Z,11Z,14Z,17Z)/18:2(9Z,12Z)); TG(20:3(5Z,8Z,11Z)/20:4(8Z,11Z,14Z,17Z)/18:3(6Z,9Z,12Z)); TG(20:3(5Z,8Z,11Z)/20:4(8Z,11Z,14Z,17Z)/20:2n6); TG(20:3(5Z,8Z,11Z)/20:4(8Z,11Z,14Z,17Z)/20:3n6); TG(20:3(5Z,8Z,11Z)/20:4(8Z,11Z,14Z,17Z)/20:4(5Z,8Z,11Z,14Z)); TG(20:3(5Z,8Z,11Z)/20:4(8Z,11Z,14Z,17Z)/22:2(13Z,16Z)); TG(20:3(5Z,8Z,11Z)/20:4(8Z,11Z,14Z,17Z)/22:4(7Z,10Z,13Z,16Z)); TG(20:3(5Z,8Z,11Z)/20:4(8Z,11Z,14Z,17Z)/22:5(4Z,7Z,10Z,13Z,16Z)); TG(20:3(5Z,8Z,11Z)/20:4(8Z,11Z,14Z,17Z)/18:3(9Z,12Z,15Z)); TG(20:3(5Z,8Z,11Z)/20:4(8Z,11Z,14Z,17Z)/18:4(6Z,9Z,12Z,15Z)); TG(20:3(5Z,8Z,11Z)/20:4(8Z,11Z,14Z,17Z)/20:4(8Z,11Z,14Z,17Z)); TG(20:3(5Z,8Z,11Z)/20:4(8Z,11Z,14Z,17Z)/20:5(5Z,8Z,11Z,14Z,17Z)); TG(20:3(5Z,8Z,11Z)/20:4(8Z,11Z,14Z,17Z)/22:5(7Z,10Z,13Z,16Z,19Z)); TG(20:3(5Z,8Z,11Z)/20:4(8Z,11Z,14Z,17Z)/22:6(4Z,7Z,10Z,13Z,16Z,19Z)); TG(20:3(5Z,8Z,11Z)/20:4(8Z,11Z,14Z,17Z)/O-18:0); TG(20:3(5Z,8Z,11Z)/20:5(5Z,8Z,11Z,14Z,17Z)/20:3(5Z,8Z,11Z)); TG(20:3(5Z,8Z,11Z)/20:5(5Z,8Z,11Z,14Z,17Z)/22:1(13Z)); TG(20:3(5Z,8Z,11Z)/20:5(5Z,8Z,11Z,14Z,17Z)/24:1(15Z)); TG(20:3(5Z,8Z,11Z)/20:5(5Z,8Z,11Z,14Z,17Z)/18:2(9Z,12Z)); TG(20:3(5Z,8Z,11Z)/20:5(5Z,8Z,11Z,14Z,17Z)/18:3(6Z,9Z,12Z)); TG(20:3(5Z,8Z,11Z)/20:5(5Z,8Z,11Z,14Z,17Z)/20:2n6); TG(20:3(5Z,8Z,11Z)/20:5(5Z,8Z,11Z,14Z,17Z)/20:3n6); TG(20:3(5Z,8Z,11Z)/20:5(5Z,8Z,11Z,14Z,17Z)/20:4(5Z,8Z,11Z,14Z)); TG(20:3(5Z,8Z,11Z)/20:5(5Z,8Z,11Z,14Z,17Z)/22:2(13Z,16Z)); TG(20:3(5Z,8Z,11Z)/20:5(5Z,8Z,11Z,14Z,17Z)/22:4(7Z,10Z,13Z,16Z)); TG(20:3(5Z,8Z,11Z)/20:5(5Z,8Z,11Z,14Z,17Z)/22:5(4Z,7Z,10Z,13Z,16Z)); TG(20:3(5Z,8Z,11Z)/20:5(5Z,8Z,11Z,14Z,17Z)/18:3(9Z,12Z,15Z)); TG(20:3(5Z,8Z,11Z)/20:5(5Z,8Z,11Z,14Z,17Z)/18:4(6Z,9Z,12Z,15Z)); TG(20:3(5Z,8Z,11Z)/20:5(5Z,8Z,11Z,14Z,17Z)/20:4(8Z,11Z,14Z,17Z)); TG(20:3(5Z,8Z,11Z)/20:5(5Z,8Z,11Z,14Z,17Z)/20:5(5Z,8Z,11Z,14Z,17Z)); TG(20:3(5Z,8Z,11Z)/20:5(5Z,8Z,11Z,14Z,17Z)/22:5(7Z,10Z,13Z,16Z,19Z)); TG(20:3(5Z,8Z,11Z)/20:5(5Z,8Z,11Z,14Z,17Z)/22:6(4Z,7Z,10Z,13Z,16Z,19Z)); TG(20:3(5Z,8Z,11Z)/20:5(5Z,8Z,11Z,14Z,17Z)/O-18:0); TG(20:3(5Z,8Z,11Z)/22:5(7Z,10Z,13Z,16Z,19Z)/20:3(5Z,8Z,11Z)); TG(20:3(5Z,8Z,11Z)/22:5(7Z,10Z,13Z,16Z,19Z)/22:1(13Z)); TG(20:3(5Z,8Z,11Z)/22:5(7Z,10Z,13Z,16Z,19Z)/24:1(15Z)); TG(20:3(5Z,8Z,11Z)/22:5(7Z,10Z,13Z,16Z,19Z)/18:2(9Z,12Z)); TG(20:3(5Z,8Z,11Z)/22:5(7Z,10Z,13Z,16Z,19Z)/18:3(6Z,9Z,12Z)); TG(20:3(5Z,8Z,11Z)/22:5(7Z,10Z,13Z,16Z,19Z)/20:2n6); TG(20:3(5Z,8Z,11Z)/22:5(7Z,10Z,13Z,16Z,19Z)/20:3n6); TG(20:3(5Z,8Z,11Z)/22:5(7Z,10Z,13Z,16Z,19Z)/20:4(5Z,8Z,11Z,14Z)); TG(20:3(5Z,8Z,11Z)/22:5(7Z,10Z,13Z,16Z,19Z)/22:2(13Z,16Z)); TG(20:3(5Z,8Z,11Z)/22:5(7Z,10Z,13Z,16Z,19Z)/22:4(7Z,10Z,13Z,16Z)); TG(20:3(5Z,8Z,11Z)/22:5(7Z,10Z,13Z,16Z,19Z)/22:5(4Z,7Z,10Z,13Z,16Z)); TG(20:3(5Z,8Z,11Z)/22:5(7Z,10Z,13Z,16Z,19Z)/18:3(9Z,12Z,15Z)); TG(20:3(5Z,8Z,11Z)/22:5(7Z,10Z,13Z,16Z,19Z)/18:4(6Z,9Z,12Z,15Z)); TG(20:3(5Z,8Z,11Z)/22:5(7Z,10Z,13Z,16Z,19Z)/20:4(8Z,11Z,14Z,17Z)); TG(20:3(5Z,8Z,11Z)/22:5(7Z,10Z,13Z,16Z,19Z)/20:5(5Z,8Z,11Z,14Z,17Z)); TG(20:3(5Z,8Z,11Z)/22:5(7Z,10Z,13Z,16Z,19Z)/22:5(7Z,10Z,13Z,16Z,19Z)); TG(20:3(5Z,8Z,11Z)/22:5(7Z,10Z,13Z,16Z,19Z)/22:6(4Z,7Z,10Z,13Z,16Z,19Z)); TG(20:3(5Z,8Z,11Z)/22:5(7Z,10Z,13Z,16Z,19Z)/O-18:0); TG(20:3(5Z,8Z,11Z)/22:6(4Z,7Z,10Z,13Z,16Z,19Z)/20:3(5Z,8Z,11Z)); TG(20:3(5Z,8Z,11Z)/22:6(4Z,7Z,10Z,13Z,16Z,19Z)/22:1(13Z)); TG(20:3(5Z,8Z,11Z)/22:6(4Z,7Z,10Z,13Z,16Z,19Z)/24:1(15Z)); TG(20:3(5Z,8Z,11Z)/22:6(4Z,7Z,10Z,13Z,16Z,19Z)/18:2(9Z,12Z)); TG(20:3(5Z,8Z,11Z)/22:6(4Z,7Z,10Z,13Z,16Z,19Z)/18:3(6Z,9Z,12Z)); TG(20:3(5Z,8Z,11Z)/22:6(4Z,7Z,10Z,13Z,16Z,19Z)/20:2n6); TG(20:3(5Z,8Z,11Z)/22:6(4Z,7Z,10Z,13Z,16Z,19Z)/20:3n6); TG(20:3(5Z,8Z,11Z)/22:6(4Z,7Z,10Z,13Z,16Z,19Z)/20:4(5Z,8Z,11Z,14Z)); TG(20:3(5Z,8Z,11Z)/22:6(4Z,7Z,10Z,13Z,16Z,19Z)/22:2(13Z,16Z)); TG(20:3(5Z,8Z,11Z)/22:6(4Z,7Z,10Z,13Z,16Z,19Z)/22:4(7Z,10Z,13Z,16Z)); TG(20:3(5Z,8Z,11Z)/22:6(4Z,7Z,10Z,13Z,16Z,19Z)/22:5(4Z,7Z,10Z,13Z,16Z)); TG(20:3(5Z,8Z,11Z)/22:6(4Z,7Z,10Z,13Z,16Z,19Z)/18:3(9Z,12Z,15Z)); TG(20:3(5Z,8Z,11Z)/22:6(4Z,7Z,10Z,13Z,16Z,19Z)/18:4(6Z,9Z,12Z,15Z)); TG(20:3(5Z,8Z,11Z)/22:6(4Z,7Z,10Z,13Z,16Z,19Z)/20:4(8Z,11Z,14Z,17Z)); TG(20:3(5Z,8Z,11Z)/22:6(4Z,7Z,10Z,13Z,16Z,19Z)/20:5(5Z,8Z,11Z,14Z,17Z)); TG(20:3(5Z,8Z,11Z)/22:6(4Z,7Z,10Z,13Z,16Z,19Z)/22:5(7Z,10Z,13Z,16Z,19Z)); TG(20:3(5Z,8Z,11Z)/22:6(4Z,7Z,10Z,13Z,16Z,19Z)/22:6(4Z,7Z,10Z,13Z,16Z,19Z)); TG(20:3(5Z,8Z,11Z)/22:6(4Z,7Z,10Z,13Z,16Z,19Z)/O-18:0); TG(20:3(5Z,8Z,11Z)/O-18:0/20:3(5Z,8Z,11Z)); TG(20:3(5Z,8Z,11Z)/O-18:0/22:1(13Z)); TG(20:3(5Z,8Z,11Z)/O-18:0/24:1(15Z)); TG(20:3(5Z,8Z,11Z)/O-18:0/18:2(9Z,12Z)); TG(20:3(5Z,8Z,11Z)/O-18:0/18:3(6Z,9Z,12Z)); TG(20:3(5Z,8Z,11Z)/O-18:0/20:2n6); TG(20:3(5Z,8Z,11Z)/O-18:0/20:3n6); TG(20:3(5Z,8Z,11Z)/O-18:0/20:4(5Z,8Z,11Z,14Z)); TG(20:3(5Z,8Z,11Z)/O-18:0/22:2(13Z,16Z)); TG(20:3(5Z,8Z,11Z)/O-18:0/22:4(7Z,10Z,13Z,16Z)); TG(20:3(5Z,8Z,11Z)/O-18:0/22:5(4Z,7Z,10Z,13Z,16Z)); TG(20:3(5Z,8Z,11Z)/O-18:0/18:3(9Z,12Z,15Z)); TG(20:3(5Z,8Z,11Z)/O-18:0/18:4(6Z,9Z,12Z,15Z)); TG(20:3(5Z,8Z,11Z)/O-18:0/20:4(8Z,11Z,14Z,17Z)); TG(20:3(5Z,8Z,11Z)/O-18:0/20:5(5Z,8Z,11Z,14Z,17Z)); TG(20:3(5Z,8Z,11Z)/O-18:0/22:5(7Z,10Z,13Z,16Z,19Z)); TG(20:3(5Z,8Z,11Z)/O-18:0/22:6(4Z,7Z,10Z,13Z,16Z,19Z)); TG(22:1(13Z)/14:0/22:1(13Z)); TG(22:1(13Z)/14:0/24:1(15Z)); TG(22:1(13Z)/14:0/18:2(9Z,12Z)); TG(22:1(13Z)/14:0/18:3(6Z,9Z,12Z)); TG(22:1(13Z)/14:0/20:2n6); TG(22:1(13Z)/14:0/20:3n6); TG(22:1(13Z)/14:0/20:4(5Z,8Z,11Z,14Z)); TG(22:1(13Z)/14:0/22:2(13Z,16Z)); TG(22:1(13Z)/14:0/22:4(7Z,10Z,13Z,16Z)); TG(22:1(13Z)/14:0/22:5(4Z,7Z,10Z,13Z,16Z)); TG(22:1(13Z)/14:0/18:3(9Z,12Z,15Z)); TG(22:1(13Z)/14:0/18:4(6Z,9Z,12Z,15Z)); TG(22:1(13Z)/14:0/20:4(8Z,11Z,14Z,17Z)); TG(22:1(13Z)/14:0/20:5(5Z,8Z,11Z,14Z,17Z)); TG(22:1(13Z)/14:0/22:5(7Z,10Z,13Z,16Z,19Z)); TG(22:1(13Z)/14:0/22:6(4Z,7Z,10Z,13Z,16Z,19Z)); TG(22:1(13Z)/14:0/O-18:0); TG(22:1(13Z)/15:0/22:1(13Z)); TG(22:1(13Z)/15:0/24:1(15Z)); TG(22:1(13Z)/15:0/18:2(9Z,12Z)); TG(22:1(13Z)/15:0/18:3(6Z,9Z,12Z)); TG(22:1(13Z)/15:0/20:2n6); TG(22:1(13Z)/15:0/20:3n6); TG(22:1(13Z)/15:0/20:4(5Z,8Z,11Z,14Z)); TG(22:1(13Z)/15:0/22:2(13Z,16Z)); TG(22:1(13Z)/15:0/22:4(7Z,10Z,13Z,16Z)); TG(22:1(13Z)/15:0/22:5(4Z,7Z,10Z,13Z,16Z)); TG(22:1(13Z)/15:0/18:3(9Z,12Z,15Z)); TG(22:1(13Z)/15:0/18:4(6Z,9Z,12Z,15Z)); TG(22:1(13Z)/15:0/20:4(8Z,11Z,14Z,17Z)); TG(22:1(13Z)/15:0/20:5(5Z,8Z,11Z,14Z,17Z)); TG(22:1(13Z)/15:0/22:5(7Z,10Z,13Z,16Z,19Z)); TG(22:1(13Z)/15:0/22:6(4Z,7Z,10Z,13Z,16Z,19Z)); TG(22:1(13Z)/15:0/O-18:0); TG(22:1(13Z)/16:0/22:1(13Z)); TG(22:1(13Z)/16:0/24:1(15Z)); TG(22:1(13Z)/16:0/18:2(9Z,12Z)); TG(22:1(13Z)/16:0/18:3(6Z,9Z,12Z)); TG(22:1(13Z)/16:0/20:2n6); TG(22:1(13Z)/16:0/20:3n6); TG(22:1(13Z)/16:0/20:4(5Z,8Z,11Z,14Z)); TG(22:1(13Z)/16:0/22:2(13Z,16Z)); TG(22:1(13Z)/16:0/22:4(7Z,10Z,13Z,16Z)); TG(22:1(13Z)/16:0/22:5(4Z,7Z,10Z,13Z,16Z)); TG(22:1(13Z)/16:0/18:3(9Z,12Z,15Z)); TG(22:1(13Z)/16:0/18:4(6Z,9Z,12Z,15Z)); TG(22:1(13Z)/16:0/20:4(8Z,11Z,14Z,17Z)); TG(22:1(13Z)/16:0/20:5(5Z,8Z,11Z,14Z,17Z)); TG(22:1(13Z)/16:0/22:5(7Z,10Z,13Z,16Z,19Z)); TG(22:1(13Z)/16:0/22:6(4Z,7Z,10Z,13Z,16Z,19Z)); TG(22:1(13Z)/16:0/O-18:0); TG(22:1(13Z)/18:0/22:1(13Z)); TG(22:1(13Z)/18:0/24:1(15Z)); TG(22:1(13Z)/18:0/18:2(9Z,12Z)); TG(22:1(13Z)/18:0/18:3(6Z,9Z,12Z)); TG(22:1(13Z)/18:0/20:2n6); TG(22:1(13Z)/18:0/20:3n6); TG(22:1(13Z)/18:0/20:4(5Z,8Z,11Z,14Z)); TG(22:1(13Z)/18:0/22:2(13Z,16Z)); TG(22:1(13Z)/18:0/22:4(7Z,10Z,13Z,16Z)); TG(22:1(13Z)/18:0/22:5(4Z,7Z,10Z,13Z,16Z)); TG(22:1(13Z)/18:0/18:3(9Z,12Z,15Z)); TG(22:1(13Z)/18:0/18:4(6Z,9Z,12Z,15Z)); TG(22:1(13Z)/18:0/20:4(8Z,11Z,14Z,17Z)); TG(22:1(13Z)/18:0/20:5(5Z,8Z,11Z,14Z,17Z)); TG(22:1(13Z)/18:0/22:5(7Z,10Z,13Z,16Z,19Z)); TG(22:1(13Z)/18:0/22:6(4Z,7Z,10Z,13Z,16Z,19Z)); TG(22:1(13Z)/18:0/O-18:0); TG(22:1(13Z)/20:0/22:1(13Z)); TG(22:1(13Z)/20:0/24:1(15Z)); TG(22:1(13Z)/20:0/18:2(9Z,12Z)); TG(22:1(13Z)/20:0/18:3(6Z,9Z,12Z)); TG(22:1(13Z)/20:0/20:2n6); TG(22:1(13Z)/20:0/20:3n6); TG(22:1(13Z)/20:0/20:4(5Z,8Z,11Z,14Z)); TG(22:1(13Z)/20:0/22:2(13Z,16Z)); TG(22:1(13Z)/20:0/22:4(7Z,10Z,13Z,16Z)); TG(22:1(13Z)/20:0/22:5(4Z,7Z,10Z,13Z,16Z)); TG(22:1(13Z)/20:0/18:3(9Z,12Z,15Z)); TG(22:1(13Z)/20:0/18:4(6Z,9Z,12Z,15Z)); TG(22:1(13Z)/20:0/20:4(8Z,11Z,14Z,17Z)); TG(22:1(13Z)/20:0/20:5(5Z,8Z,11Z,14Z,17Z)); TG(22:1(13Z)/20:0/22:5(7Z,10Z,13Z,16Z,19Z)); TG(22:1(13Z)/20:0/22:6(4Z,7Z,10Z,13Z,16Z,19Z)); TG(22:1(13Z)/20:0/O-18:0); TG(22:1(13Z)/22:0/22:1(13Z)); TG(22:1(13Z)/22:0/24:1(15Z)); TG(22:1(13Z)/22:0/18:2(9Z,12Z)); TG(22:1(13Z)/22:0/18:3(6Z,9Z,12Z)); TG(22:1(13Z)/22:0/20:2n6); TG(22:1(13Z)/22:0/20:3n6); TG(22:1(13Z)/22:0/20:4(5Z,8Z,11Z,14Z)); TG(22:1(13Z)/22:0/22:2(13Z,16Z)); TG(22:1(13Z)/22:0/22:4(7Z,10Z,13Z,16Z)); TG(22:1(13Z)/22:0/22:5(4Z,7Z,10Z,13Z,16Z)); TG(22:1(13Z)/22:0/18:3(9Z,12Z,15Z)); TG(22:1(13Z)/22:0/18:4(6Z,9Z,12Z,15Z)); TG(22:1(13Z)/22:0/20:4(8Z,11Z,14Z,17Z)); TG(22:1(13Z)/22:0/20:5(5Z,8Z,11Z,14Z,17Z)); TG(22:1(13Z)/22:0/22:5(7Z,10Z,13Z,16Z,19Z)); TG(22:1(13Z)/22:0/22:6(4Z,7Z,10Z,13Z,16Z,19Z)); TG(22:1(13Z)/22:0/O-18:0); TG(22:1(13Z)/24:0/22:1(13Z)); TG(22:1(13Z)/24:0/24:1(15Z)); TG(22:1(13Z)/24:0/18:2(9Z,12Z)); TG(22:1(13Z)/24:0/18:3(6Z,9Z,12Z)); TG(22:1(13Z)/24:0/20:2n6); TG(22:1(13Z)/24:0/20:3n6); TG(22:1(13Z)/24:0/20:4(5Z,8Z,11Z,14Z)); TG(22:1(13Z)/24:0/22:2(13Z,16Z)); TG(22:1(13Z)/24:0/22:4(7Z,10Z,13Z,16Z)); TG(22:1(13Z)/24:0/22:5(4Z,7Z,10Z,13Z,16Z)); TG(22:1(13Z)/24:0/18:3(9Z,12Z,15Z)); TG(22:1(13Z)/24:0/18:4(6Z,9Z,12Z,15Z)); TG(22:1(13Z)/24:0/20:4(8Z,11Z,14Z,17Z)); TG(22:1(13Z)/24:0/20:5(5Z,8Z,11Z,14Z,17Z)); TG(22:1(13Z)/24:0/22:5(7Z,10Z,13Z,16Z,19Z)); TG(22:1(13Z)/24:0/22:6(4Z,7Z,10Z,13Z,16Z,19Z)); TG(22:1(13Z)/24:0/O-18:0); TG(22:1(13Z)/14:1(9Z)/22:1(13Z)); TG(22:1(13Z)/14:1(9Z)/24:1(15Z)); TG(22:1(13Z)/14:1(9Z)/18:2(9Z,12Z)); TG(22:1(13Z)/14:1(9Z)/18:3(6Z,9Z,12Z)); TG(22:1(13Z)/14:1(9Z)/20:2n6); TG(22:1(13Z)/14:1(9Z)/20:3n6); TG(22:1(13Z)/14:1(9Z)/20:4(5Z,8Z,11Z,14Z)); TG(22:1(13Z)/14:1(9Z)/22:2(13Z,16Z)); TG(22:1(13Z)/14:1(9Z)/22:4(7Z,10Z,13Z,16Z)); TG(22:1(13Z)/14:1(9Z)/22:5(4Z,7Z,10Z,13Z,16Z)); TG(22:1(13Z)/14:1(9Z)/18:3(9Z,12Z,15Z)); TG(22:1(13Z)/14:1(9Z)/18:4(6Z,9Z,12Z,15Z)); TG(22:1(13Z)/14:1(9Z)/20:4(8Z,11Z,14Z,17Z)); TG(22:1(13Z)/14:1(9Z)/20:5(5Z,8Z,11Z,14Z,17Z)); TG(22:1(13Z)/14:1(9Z)/22:5(7Z,10Z,13Z,16Z,19Z)); TG(22:1(13Z)/14:1(9Z)/22:6(4Z,7Z,10Z,13Z,16Z,19Z)); TG(22:1(13Z)/14:1(9Z)/O-18:0); TG(22:1(13Z)/16:1(9Z)/22:1(13Z)); TG(22:1(13Z)/16:1(9Z)/24:1(15Z)); TG(22:1(13Z)/16:1(9Z)/18:2(9Z,12Z)); TG(22:1(13Z)/16:1(9Z)/18:3(6Z,9Z,12Z)); TG(22:1(13Z)/16:1(9Z)/20:2n6); TG(22:1(13Z)/16:1(9Z)/20:3n6); TG(22:1(13Z)/16:1(9Z)/20:4(5Z,8Z,11Z,14Z)); TG(22:1(13Z)/16:1(9Z)/22:2(13Z,16Z)); TG(22:1(13Z)/16:1(9Z)/22:4(7Z,10Z,13Z,16Z)); TG(22:1(13Z)/16:1(9Z)/22:5(4Z,7Z,10Z,13Z,16Z)); TG(22:1(13Z)/16:1(9Z)/18:3(9Z,12Z,15Z)); TG(22:1(13Z)/16:1(9Z)/18:4(6Z,9Z,12Z,15Z)); TG(22:1(13Z)/16:1(9Z)/20:4(8Z,11Z,14Z,17Z)); TG(22:1(13Z)/16:1(9Z)/20:5(5Z,8Z,11Z,14Z,17Z)); TG(22:1(13Z)/16:1(9Z)/22:5(7Z,10Z,13Z,16Z,19Z)); TG(22:1(13Z)/16:1(9Z)/22:6(4Z,7Z,10Z,13Z,16Z,19Z)); TG(22:1(13Z)/16:1(9Z)/O-18:0); TG(22:1(13Z)/18:1(11Z)/22:1(13Z)); TG(22:1(13Z)/18:1(11Z)/24:1(15Z)); TG(22:1(13Z)/18:1(11Z)/18:2(9Z,12Z)); TG(22:1(13Z)/18:1(11Z)/18:3(6Z,9Z,12Z)); TG(22:1(13Z)/18:1(11Z)/20:2n6); TG(22:1(13Z)/18:1(11Z)/20:3n6); TG(22:1(13Z)/18:1(11Z)/20:4(5Z,8Z,11Z,14Z)); TG(22:1(13Z)/18:1(11Z)/22:2(13Z,16Z)); TG(22:1(13Z)/18:1(11Z)/22:4(7Z,10Z,13Z,16Z)); TG(22:1(13Z)/18:1(11Z)/22:5(4Z,7Z,10Z,13Z,16Z)); TG(22:1(13Z)/18:1(11Z)/18:3(9Z,12Z,15Z)); TG(22:1(13Z)/18:1(11Z)/18:4(6Z,9Z,12Z,15Z)); TG(22:1(13Z)/18:1(11Z)/20:4(8Z,11Z,14Z,17Z)); TG(22:1(13Z)/18:1(11Z)/20:5(5Z,8Z,11Z,14Z,17Z)); TG(22:1(13Z)/18:1(11Z)/22:5(7Z,10Z,13Z,16Z,19Z)); TG(22:1(13Z)/18:1(11Z)/22:6(4Z,7Z,10Z,13Z,16Z,19Z)); TG(22:1(13Z)/18:1(11Z)/O-18:0); TG(22:1(13Z)/18:1(9Z)/22:1(13Z)); TG(22:1(13Z)/18:1(9Z)/24:1(15Z)); TG(22:1(13Z)/18:1(9Z)/18:2(9Z,12Z)); TG(22:1(13Z)/18:1(9Z)/18:3(6Z,9Z,12Z)); TG(22:1(13Z)/18:1(9Z)/20:2n6); TG(22:1(13Z)/18:1(9Z)/20:3n6); TG(22:1(13Z)/18:1(9Z)/20:4(5Z,8Z,11Z,14Z)); TG(22:1(13Z)/18:1(9Z)/22:2(13Z,16Z)); TG(22:1(13Z)/18:1(9Z)/22:4(7Z,10Z,13Z,16Z)); TG(22:1(13Z)/18:1(9Z)/22:5(4Z,7Z,10Z,13Z,16Z)); TG(22:1(13Z)/18:1(9Z)/18:3(9Z,12Z,15Z)); TG(22:1(13Z)/18:1(9Z)/18:4(6Z,9Z,12Z,15Z)); TG(22:1(13Z)/18:1(9Z)/20:4(8Z,11Z,14Z,17Z)); TG(22:1(13Z)/18:1(9Z)/20:5(5Z,8Z,11Z,14Z,17Z)); TG(22:1(13Z)/18:1(9Z)/22:5(7Z,10Z,13Z,16Z,19Z)); TG(22:1(13Z)/18:1(9Z)/22:6(4Z,7Z,10Z,13Z,16Z,19Z)); TG(22:1(13Z)/18:1(9Z)/O-18:0); TG(22:1(13Z)/20:1(11Z)/22:1(13Z)); TG(22:1(13Z)/20:1(11Z)/24:1(15Z)); TG(22:1(13Z)/20:1(11Z)/18:2(9Z,12Z)); TG(22:1(13Z)/20:1(11Z)/18:3(6Z,9Z,12Z)); TG(22:1(13Z)/20:1(11Z)/20:2n6); TG(22:1(13Z)/20:1(11Z)/20:3n6); TG(22:1(13Z)/20:1(11Z)/20:4(5Z,8Z,11Z,14Z)); TG(22:1(13Z)/20:1(11Z)/22:2(13Z,16Z)); TG(22:1(13Z)/20:1(11Z)/22:4(7Z,10Z,13Z,16Z)); TG(22:1(13Z)/20:1(11Z)/22:5(4Z,7Z,10Z,13Z,16Z)); TG(22:1(13Z)/20:1(11Z)/18:3(9Z,12Z,15Z)); TG(22:1(13Z)/20:1(11Z)/18:4(6Z,9Z,12Z,15Z)); TG(22:1(13Z)/20:1(11Z)/20:4(8Z,11Z,14Z,17Z)); TG(22:1(13Z)/20:1(11Z)/20:5(5Z,8Z,11Z,14Z,17Z)); TG(22:1(13Z)/20:1(11Z)/22:5(7Z,10Z,13Z,16Z,19Z)); TG(22:1(13Z)/20:1(11Z)/22:6(4Z,7Z,10Z,13Z,16Z,19Z)); TG(22:1(13Z)/20:1(11Z)/O-18:0); TG(22:1(13Z)/20:3(5Z,8Z,11Z)/22:1(13Z)); TG(22:1(13Z)/20:3(5Z,8Z,11Z)/24:1(15Z)); TG(22:1(13Z)/20:3(5Z,8Z,11Z)/18:2(9Z,12Z)); TG(22:1(13Z)/20:3(5Z,8Z,11Z)/18:3(6Z,9Z,12Z)); TG(22:1(13Z)/20:3(5Z,8Z,11Z)/20:2n6); TG(22:1(13Z)/20:3(5Z,8Z,11Z)/20:3n6); TG(22:1(13Z)/20:3(5Z,8Z,11Z)/20:4(5Z,8Z,11Z,14Z)); TG(22:1(13Z)/20:3(5Z,8Z,11Z)/22:2(13Z,16Z)); TG(22:1(13Z)/20:3(5Z,8Z,11Z)/22:4(7Z,10Z,13Z,16Z)); TG(22:1(13Z)/20:3(5Z,8Z,11Z)/22:5(4Z,7Z,10Z,13Z,16Z)); TG(22:1(13Z)/20:3(5Z,8Z,11Z)/18:3(9Z,12Z,15Z)); TG(22:1(13Z)/20:3(5Z,8Z,11Z)/18:4(6Z,9Z,12Z,15Z)); TG(22:1(13Z)/20:3(5Z,8Z,11Z)/20:4(8Z,11Z,14Z,17Z)); TG(22:1(13Z)/20:3(5Z,8Z,11Z)/20:5(5Z,8Z,11Z,14Z,17Z)); TG(22:1(13Z)/20:3(5Z,8Z,11Z)/22:5(7Z,10Z,13Z,16Z,19Z)); TG(22:1(13Z)/20:3(5Z,8Z,11Z)/22:6(4Z,7Z,10Z,13Z,16Z,19Z)); TG(22:1(13Z)/20:3(5Z,8Z,11Z)/O-18:0); Trierucin; TG(22:1(13Z)/22:1(13Z)/24:1(15Z)); TG(22:1(13Z)/22:1(13Z)/18:2(9Z,12Z)); TG(22:1(13Z)/22:1(13Z)/18:3(6Z,9Z,12Z)); TG(22:1(13Z)/22:1(13Z)/20:2n6); TG(22:1(13Z)/22:1(13Z)/20:3n6); TG(22:1(13Z)/22:1(13Z)/20:4(5Z,8Z,11Z,14Z)); TG(22:1(13Z)/22:1(13Z)/22:2(13Z,16Z)); TG(22:1(13Z)/22:1(13Z)/22:4(7Z,10Z,13Z,16Z)); TG(22:1(13Z)/22:1(13Z)/22:5(4Z,7Z,10Z,13Z,16Z)); TG(22:1(13Z)/22:1(13Z)/18:3(9Z,12Z,15Z)); TG(22:1(13Z)/22:1(13Z)/18:4(6Z,9Z,12Z,15Z)); TG(22:1(13Z)/22:1(13Z)/20:4(8Z,11Z,14Z,17Z)); TG(22:1(13Z)/22:1(13Z)/20:5(5Z,8Z,11Z,14Z,17Z)); TG(22:1(13Z)/22:1(13Z)/22:5(7Z,10Z,13Z,16Z,19Z)); TG(22:1(13Z)/22:1(13Z)/22:6(4Z,7Z,10Z,13Z,16Z,19Z)); TG(22:1(13Z)/22:1(13Z)/O-18:0); TG(22:1(13Z)/24:1(15Z)/22:1(13Z)); TG(22:1(13Z)/24:1(15Z)/24:1(15Z)); TG(22:1(13Z)/24:1(15Z)/18:2(9Z,12Z)); TG(22:1(13Z)/24:1(15Z)/18:3(6Z,9Z,12Z)); TG(22:1(13Z)/24:1(15Z)/20:2n6); TG(22:1(13Z)/24:1(15Z)/20:3n6); TG(22:1(13Z)/24:1(15Z)/20:4(5Z,8Z,11Z,14Z)); TG(22:1(13Z)/24:1(15Z)/22:2(13Z,16Z)); TG(22:1(13Z)/24:1(15Z)/22:4(7Z,10Z,13Z,16Z)); TG(22:1(13Z)/24:1(15Z)/22:5(4Z,7Z,10Z,13Z,16Z)); TG(22:1(13Z)/24:1(15Z)/18:3(9Z,12Z,15Z)); TG(22:1(13Z)/24:1(15Z)/18:4(6Z,9Z,12Z,15Z)); TG(22:1(13Z)/24:1(15Z)/20:4(8Z,11Z,14Z,17Z)); TG(22:1(13Z)/24:1(15Z)/20:5(5Z,8Z,11Z,14Z,17Z)); TG(22:1(13Z)/24:1(15Z)/22:5(7Z,10Z,13Z,16Z,19Z)); TG(22:1(13Z)/24:1(15Z)/22:6(4Z,7Z,10Z,13Z,16Z,19Z)); TG(22:1(13Z)/24:1(15Z)/O-18:0); TG(22:1(13Z)/18:2(9Z,12Z)/22:1(13Z)); TG(22:1(13Z)/18:2(9Z,12Z)/24:1(15Z)); TG(22:1(13Z)/18:2(9Z,12Z)/18:2(9Z,12Z)); TG(22:1(13Z)/18:2(9Z,12Z)/18:3(6Z,9Z,12Z)); TG(22:1(13Z)/18:2(9Z,12Z)/20:2n6); TG(22:1(13Z)/18:2(9Z,12Z)/20:3n6); TG(22:1(13Z)/18:2(9Z,12Z)/20:4(5Z,8Z,11Z,14Z)); TG(22:1(13Z)/18:2(9Z,12Z)/22:2(13Z,16Z)); TG(22:1(13Z)/18:2(9Z,12Z)/22:4(7Z,10Z,13Z,16Z)); TG(22:1(13Z)/18:2(9Z,12Z)/22:5(4Z,7Z,10Z,13Z,16Z)); TG(22:1(13Z)/18:2(9Z,12Z)/18:3(9Z,12Z,15Z)); TG(22:1(13Z)/18:2(9Z,12Z)/18:4(6Z,9Z,12Z,15Z)); TG(22:1(13Z)/18:2(9Z,12Z)/20:4(8Z,11Z,14Z,17Z)); TG(22:1(13Z)/18:2(9Z,12Z)/20:5(5Z,8Z,11Z,14Z,17Z)); TG(22:1(13Z)/18:2(9Z,12Z)/22:5(7Z,10Z,13Z,16Z,19Z)); TG(22:1(13Z)/18:2(9Z,12Z)/22:6(4Z,7Z,10Z,13Z,16Z,19Z)); TG(22:1(13Z)/18:2(9Z,12Z)/O-18:0); TG(22:1(13Z)/18:3(6Z,9Z,12Z)/22:1(13Z)); TG(22:1(13Z)/18:3(6Z,9Z,12Z)/24:1(15Z)); TG(22:1(13Z)/18:3(6Z,9Z,12Z)/18:2(9Z,12Z)); TG(22:1(13Z)/18:3(6Z,9Z,12Z)/18:3(6Z,9Z,12Z)); TG(22:1(13Z)/18:3(6Z,9Z,12Z)/20:2n6); TG(22:1(13Z)/18:3(6Z,9Z,12Z)/20:3n6); TG(22:1(13Z)/18:3(6Z,9Z,12Z)/20:4(5Z,8Z,11Z,14Z)); TG(22:1(13Z)/18:3(6Z,9Z,12Z)/22:2(13Z,16Z)); TG(22:1(13Z)/18:3(6Z,9Z,12Z)/22:4(7Z,10Z,13Z,16Z)); TG(22:1(13Z)/18:3(6Z,9Z,12Z)/22:5(4Z,7Z,10Z,13Z,16Z)); TG(22:1(13Z)/18:3(6Z,9Z,12Z)/18:3(9Z,12Z,15Z)); TG(22:1(13Z)/18:3(6Z,9Z,12Z)/18:4(6Z,9Z,12Z,15Z)); TG(22:1(13Z)/18:3(6Z,9Z,12Z)/20:4(8Z,11Z,14Z,17Z)); TG(22:1(13Z)/18:3(6Z,9Z,12Z)/20:5(5Z,8Z,11Z,14Z,17Z)); TG(22:1(13Z)/18:3(6Z,9Z,12Z)/22:5(7Z,10Z,13Z,16Z,19Z)); TG(22:1(13Z)/18:3(6Z,9Z,12Z)/22:6(4Z,7Z,10Z,13Z,16Z,19Z)); TG(22:1(13Z)/18:3(6Z,9Z,12Z)/O-18:0); TG(22:1(13Z)/20:2n6/22:1(13Z)); TG(22:1(13Z)/20:2n6/24:1(15Z)); TG(22:1(13Z)/20:2n6/18:2(9Z,12Z)); TG(22:1(13Z)/20:2n6/18:3(6Z,9Z,12Z)); TG(22:1(13Z)/20:2n6/20:2n6); TG(22:1(13Z)/20:2n6/20:3n6); TG(22:1(13Z)/20:2n6/20:4(5Z,8Z,11Z,14Z)); TG(22:1(13Z)/20:2n6/22:2(13Z,16Z)); TG(22:1(13Z)/20:2n6/22:4(7Z,10Z,13Z,16Z)); TG(22:1(13Z)/20:2n6/22:5(4Z,7Z,10Z,13Z,16Z)); TG(22:1(13Z)/20:2n6/18:3(9Z,12Z,15Z)); TG(22:1(13Z)/20:2n6/18:4(6Z,9Z,12Z,15Z)); TG(22:1(13Z)/20:2n6/20:4(8Z,11Z,14Z,17Z)); TG(22:1(13Z)/20:2n6/20:5(5Z,8Z,11Z,14Z,17Z)); TG(22:1(13Z)/20:2n6/22:5(7Z,10Z,13Z,16Z,19Z)); TG(22:1(13Z)/19:2n6/22:6(4Z,7Z,10Z,13Z,16Z,19Z)); TG(22:1(13Z)/20:2n6/O-18:0); TG(22:1(13Z)/20:3n6/22:1(13Z)); TG(22:1(13Z)/20:3n6/24:1(15Z)); TG(22:1(13Z)/20:3n6/18:2(9Z,12Z)); TG(22:1(13Z)/20:3n6/18:3(6Z,9Z,12Z)); TG(22:1(13Z)/20:3n6/20:2n6); TG(22:1(13Z)/20:3n6/20:3n6); TG(22:1(13Z)/20:3n6/20:4(5Z,8Z,11Z,14Z)); TG(22:1(13Z)/20:3n6/22:2(13Z,16Z)); TG(22:1(13Z)/20:3n6/22:4(7Z,10Z,13Z,16Z)); TG(22:1(13Z)/20:3n6/22:5(4Z,7Z,10Z,13Z,16Z)); TG(22:1(13Z)/20:3n6/18:3(9Z,12Z,15Z)); TG(22:1(13Z)/20:3n6/18:4(6Z,9Z,12Z,15Z)); TG(22:1(13Z)/20:3n6/20:4(8Z,11Z,14Z,17Z)); TG(22:1(13Z)/20:3n6/20:5(5Z,8Z,11Z,14Z,17Z)); TG(22:1(13Z)/20:3n6/22:5(7Z,10Z,13Z,16Z,19Z))